Phenylalanine metabolism in Clostridium massilioamazoniensis ND2
Subsystem of AGORA2 Clostridium massilioamazoniensis ND2, a genome-scale metabolic model of Clostridium massilioamazoniensis ND2, version 2.01. It holds 9 reactions and 9 genes.

reaction | equation | compartment | EC | gene rule | PMID
CHORS: chorismate synthase | 5-O-(1-Carboxyvinyl)-3-phosphoshikimate -> chorismate + phosphate | cytosol | 4.2.3.5 | Clostridium_massilioamazoniensis_ND2.RAST.CDS.1550 | -
DDPA: 3-deoxy-D-arabino-heptulosonate 7-phosphate synthetase | D-Erythrose 4-phosphate + H2O + Phosphoenolpyruvate -> 2-Dehydro-3-deoxy-D-arabino-heptonate 7-phosphate + phosphate | cytosol | 4.1.2.15 | unknown gene and Clostridium_massilioamazoniensis_ND2.RAST.CDS.1548 and unknown gene | -
DHQS: 3-dehydroquinate synthase | 2-Dehydro-3-deoxy-D-arabino-heptonate 7-phosphate -> 3-Dehydroquinate + phosphate | cytosol | 4.2.3.4 | Clostridium_massilioamazoniensis_ND2.RAST.CDS.1549 | -
DHQTi: 3-dehydroquinate dehydratase, irreversible | 3-Dehydroquinate -> 3-Dehydroshikimate + H2O | cytosol | 4.2.1.10 | Clostridium_massilioamazoniensis_ND2.RAST.CDS.1554 | -
SHK3Dr: shikimate dehydrogenase | 3-Dehydroshikimate + H+ + NADPH <-> NADP+ + Shikimate | cytosol | 1.1.1.25 | Clostridium_massilioamazoniensis_ND2.RAST.CDS.1552 | -
SHKK: shikimate kinase | ATP + Shikimate -> ADP + H+ + Shikimate 5-phosphate | cytosol | 2.7.1.71 | Clostridium_massilioamazoniensis_ND2.RAST.CDS.1553 | -
LARGNAT: L-arogenate:2-oxoglutarate aminotransferase | L-Arogenate + Oxaloacetate <-> L-aspartate + Prephenate | cytosol | 2.6.1.57 | Clostridium_massilioamazoniensis_ND2.RAST.CDS.560 | -
PPNDH: prephenate dehydratase | H+ + Prephenate -> CO2 + H2O + keto-phenylpyruvate | cytosol | 4.2.1.51 | Clostridium_massilioamazoniensis_ND2.RAST.CDS.1551 | -
PHETA1: Phenylalanine Transaminase | 2-Oxoglutarate + L-phenylalanine <-> L-glutamate + keto-phenylpyruvate | cytosol | 2.6.1.1, 2.6.1.42, 2.6.1.5, 2.6.1.57, 2.6.1.58, 2.6.1.9 | (Clostridium_massilioamazoniensis_ND2.RAST.CDS.560 or Clostridium_massilioamazoniensis_ND2.RAST.CDS.1908) and Clostridium_massilioamazoniensis_ND2.RAST.CDS.560 | -

Genes: Clostridium_massilioamazoniensis_ND2.RAST.CDS.1550, Clostridium_massilioamazoniensis_ND2.RAST.CDS.1548, Clostridium_massilioamazoniensis_ND2.RAST.CDS.1549, Clostridium_massilioamazoniensis_ND2.RAST.CDS.1554, Clostridium_massilioamazoniensis_ND2.RAST.CDS.560, Clostridium_massilioamazoniensis_ND2.RAST.CDS.1908, Clostridium_massilioamazoniensis_ND2.RAST.CDS.1551, Clostridium_massilioamazoniensis_ND2.RAST.CDS.1552, Clostridium_massilioamazoniensis_ND2.RAST.CDS.1553